Lactobacillus plantarum strain NI326 (Tjmoutinho/Lactobacillus): Atrazine degradation
Organism: Lactiplantibacillus plantarum
4 reactions and 3 genes.
The model file names no subsystems; reactions are grouped by the subsystem or pathway that their identifiers have in BiGG, VMH, KEGG or MetaCyc, so a group may be only a fragment of its pathway.

- H2O + H+ + Cyromazine <=> NH3 + N-Cyclopropylammeline in the cytosol. rxn04779 (EC 3.5.4.-), encoded by 1590_._593_._peg_._1841.
- H2O + H+ + N-Cyclopropylammeline <=> NH3 + N-Cyclopropylammelide in the cytosol. rxn04780 (EC 3.5.4.-), encoded by 1590_._593_._peg_._1841.
- H2O + H+ + N-Cyclopropylammelide <=> Cyanuric acid + Cyclopropylamine in the cytosol. rxn04781 (EC 3.5.4.-), encoded by 1590_._593_._peg_._1841.
- H2O + Biuret <=> NH3 + Allophanate in the cytosol. biuret amidohydrolase (EC 3.5.1.84), encoded by 1590_._593_._peg_._1859 or 1590_._593_._peg_._2545.